One subsystem of AA6 (Toepfer-Lab/C7-maize-syncom), a genome-scale metabolic model of an organism or community that the file does not name: 13 reactions and 14 genes.
The model file names no subsystems; reactions are grouped by the subsystem or pathway that their identifiers have in BiGG, VMH, KEGG or MetaCyc, so a group may be only a fragment of its pathway.

1. 3-HYDROXYBUTYRATE-DEHYDROGENASE-RXN, EC 1.1.1.30
   (R)-3-Hydroxybutanoate + NAD+ ⇌ Acetoacetate + H+ + NADH  (cytosol)
   Genes: WP_079215938.1 or WP_079216039.1

2. R R  butanediol dehydrogenase, EC 1.1.1.4
   R R 2 3 Butanediol + NAD+ ⇌ R Acetoin + H+ + NADH  (cytosol)
   Genes: WP_079216888.1

3. Acetoin dehydrogenase, EC 1.1.1.303
   R Acetoin + NAD+ → Diacetyl + H+ + NADH  (cytosol)
   Genes: WP_079215096.1 or WP_079216888.1 or WP_079218244.1

4. ACTD_1
   Diacetyl + NADH + H+ → R Acetoin + NAD+  (cytosol)
   Genes: WP_079214461.1

5. Acetoin dehydrogenase
   R Acetoin + NADP+ → Diacetyl + H+ + NADPH  (cytosol)
   Genes: WP_079215096.1 or WP_079218244.1

6. SAOR
   Diacetyl + NADH + H+ → S-acetoin + NAD+  (cytosol)
   Genes: WP_079214461.1

7. ARSR
   R Acetoin ⇌ S-acetoin  (cytosol)

8. HCO3 equilibration reaction, EC 4.2.1.1
   CO2 + H2O ⇌ H+ + Bicarbonate  (cytosol)
   Genes: WP_079214192.1 or WP_079216884.1 or WP_079219209.1 (can also be spontaneous)

9. HMGL_2
   Hydroxymethylglutaryl CoA → Acetoacetate + Acetyl-CoA  (cytosol)
   Genes: WP_079217126.1 or WP_079217196.1 or WP_079218006.1

10. T2ECR
   Crotonoyl-CoA + H+ + NADPH → Butanoyl-CoA + NADP+  (cytosol)
   Genes: WP_079214558.1

11. BNOCA
   Butanoyl-CoA + H+ + NADPH → Butanal + CoA + NADP+  (cytosol)
   Genes: WP_079214742.1

12. Butanol synthase (NADPH), EC 1.1.1.-, 1.1.1.1, 1.1.1.188, 1.1.1.2, 1.1.1.21
   Butanal + H+ + NADPH → NADP+ + Butanol  (cytosol)
   Genes: WP_079214742.1

13. Butyryl-coA reductase (NADH), EC 1.2.1.10, 1.2.1.57, 1.2.1.87
   Butanoyl-CoA + H+ + NADH → Butanal + CoA + NAD+  (cytosol)
   Genes: WP_079214742.1

Subsystem: Butanoate metabolism